pyrimidine deoxyribonucleotides de novo biosynthesis I in Eubacterium ventriosum ATCC 27560
Subsystem of Generated by homology with MetaCyc database (JunGeng/Microbiota-D3), a genome-scale metabolic model of Eubacterium ventriosum ATCC 27560. It holds 4 reactions and 3 genes.

- dUTP + H2O → dUMP + diphosphate + H+ in the system. dUTP diphosphatase;dUTP pyrophosphohydrolase;deoxyuridine 5'-triphosphate nucleotidohydrolase;deoxyuridine triphosphatase (EC 3.6.1.23, 3.6.1.9), encoded by dut.
- dUMP + (-)CH2H4folate → DIHYDROFOLATE-GLU-N + dTMP in the system. dTMP synthase;thymidylate synthase;5,10-methylenetetrahydrofolate:dUMP C-methyltransferase (EC 2.1.1.45), encoded by thyA.
- ATP + dTDP → ADP + dTTP in the system. dTDP kinase (EC 2.7.4.6), encoded by WP_005362194.1.
- ATP + dCDP → ADP + dCTP in the system. dCDP kinase (EC 2.7.4.6), encoded by WP_005362194.1.